Cardiolipin Biosynthesis CL(15:0/i-19:0/i-21:0/i-22:0) (SMP0205520)

Organism: Homo sapiens
Category: Metabolite Pathway / Metabolic

Reactions among these elements:
1. Dihydroxyacetone phosphate + NADH => Glycerol 3-phosphate + NAD; enzyme: Glycerol-3-phosphate dehydrogenase [NAD(+)], cytoplasmic (GPD1)
2. Pentadecanoyl-CoA + Glycerol 3-phosphate => Coenzyme A + LysoPA(15:0/0:0); enzyme: Glycerol-3-phosphate acyltransferase (GPAM), glycerol-3-phosphate acyltransferase

Proteins:
Glycerol-3-phosphate dehydrogenase [NAD(+)], cytoplasmic (GPD1, P21695); 1-Acyl-sn-glycerol-3-phosphate acyltransferase epsilon (AGPAT5, Q9NUQ2); Phosphatidate cytidylyltransferase 2 (CDS2, O95674); CDP-diacylglycerol--glycerol-3-phosphate 3-phosphatidyltransferase, mitochondrial (PGS1, Q32NB8); Phosphatidylglycerophosphatase and protein-tyrosine phosphatase 1 (PTPMT1, Q8WUK0); Cardiolipin synthase (CRLS1, Q9UJA2); Glycerol-3-phosphate acyltransferase

Genes in the diagram:
GPAM

Metabolites:
CDP-DG(i-21:0/i-22:0); Coenzyme A; Cytidine monophosphate; Cytidine triphosphate; Dihydroxyacetone phosphate; Glycerol 3-phosphate; Hydrogen Ion; Isononadecanoyl-CoA; LysoPA(15:0/0:0); NAD; NADH; Pentadecanoyl-CoA; PG(16:0/16:0); PGP(15:0/i-19:0); Phosphate; Pyrophosphate; Water

Summary:
Cardiolipin (CL) is an important component of the inner mitochondrial membrane where it constitutes about 20% of the total lipid composition. It is essential for the optimal function of numerous enzymes that are involved in mitochondrial energy metabolism (Wikipedia). Cardiolipin biosynthesis occurs mainly in the mitochondria, but there also exists an alternative synthesis route for CDP-diacylglycerol that takes place in the endoplasmic reticulum. This second route may supplement this pathway. All membrane-localized enzymes are coloured dark green in the image. First, dihydroxyacetone phosphate (or glycerone phosphate) from glycolysis is used by the cytosolic enzyme glycerol-3-phosphate dehydrogenase [NAD(+)] to synthesize sn-glycerol 3-phosphate. Second, the mitochondrial outer membrane enzyme glycerol-3-phosphate acyltransferase esterifies an acyl-group to the sn-1 position of sn-glycerol 3-phosphate to form 1-acyl-sn-glycerol 3-phosphate (lysophosphatidic acid or LPA). Third, the enzyme 1-acyl-sn-glycerol-3-phosphate acyltransferase converts LPA into phosphatidic acid (PA or 1,2-diacyl-sn-glycerol 3-phosphate) by esterifying an acyl-group to the sn-2 position of the glycerol backbone. PA is then transferred to the inner mitochondrial membrane to continue cardiolipin synthesis. Fourth, magnesium-dependent phosphatidate cytidylyltransferase catalyzes the conversion of PA into CDP-diacylglycerol. Fifth, CDP-diacylglycerol--glycerol-3-phosphate 3-phosphatidyltransferase synthesizes phosphatidylglycerophosphate (PGP). Sixth, phosphatidylglycerophosphatase and protein-tyrosine phosphatase dephosphorylates PGP to form phosphatidylglycerol (PG). Last, cardiolipin synthase catalyzes the synthesis of cardiolipin by transferring a phosphatidyl group from a second CDP-diacylglycerol to PG. It requires a divalent metal cation cofactor.

References:
PMID 16678169, PMID 21173190, PMID 22409430, PMID 16460752, PMID 24549054, PMID 7772607, PMID 14702039, PMID 17974005